Path2Models BMID000000141230: Benzoate degradation
Organism: Spirosoma linguale (strain ATCC 33905 / DSM 74 / LMG 10896)
22 reactions and 36 genes.
The model assigns no subsystems; reactions are grouped by the KEGG pathway of their KEGG reaction, so a group may be only a fragment of its pathway. Arrows are two-way because the pipeline did not curate directions.

1. (S)-3-Hydroxybutanoyl-CoA hydro-lyase (MNXR1863_i), EC 4.2.1.-, 4.2.1.116, 4.2.1.17, 4.2.1.55
   H2O + crotonoyl-CoA(4-) ⇌ (S)-3-hydroxybutanoyl-CoA(4-)  (intracellular)
   Genes: Slin_1507 or Slin_6109 or MetaCyc_GHKB_630_MONOMER or MetaCyc_GHKB_1513_MONOMER or MetaCyc_GHKB_1567_MONOMER or MetaCyc_GHKB_4419_MONOMER

2. (S)-3-Hydroxybutanoyl-CoA:NADP+ oxidoreductase (MNXR5688_i), EC 1.1.1.157, 1.1.1.35
   H(+) + acetoacetyl-CoA(4-) + NADPH ⇌ (S)-3-hydroxybutanoyl-CoA(4-) + NADP(+)  (intracellular)
   Genes: Slin_0070 or Slin_0612 or Slin_4424 or Slin_6109

3. 4-hydroxybenzoate,NADPH:oxygen oxidoreductase (3-hydroxylating) (MNXR230_i), EC 1.14.13.2, 1.14.13.33
   H2O + 3,4-dihydroxybenzoate + NADP(+) ⇌ H(+) + 4-hydroxybenzoate + dioxygen + NADPH  (intracellular)
   Genes: Slin_1534 or MetaCyc_GHKB_1540_MONOMER

4. 4-hydroxybenzoate,NADH:oxygen oxidoreductase (3-hydroxylating) (MNXR14769_i), EC 1.14.13.33
   H2O + 3,4-dihydroxybenzoate + NAD(+) ⇌ H(+) + NADH(2-) + 4-hydroxybenzoate + dioxygen  (intracellular)
   Genes: Slin_1534

5. 4-Hydroxybenzoate:CoA ligase (AMP-forming) (MNXR8588_i), EC 6.2.1.27
   diphosphate(3-) + AMP + 4-hydroxybenzoyl-CoA(4-) ⇌ CoA + 4-hydroxybenzoate + ATP  (intracellular)
   Genes: MetaCyc_GHKB_5907_MONOMER

6. 2-Hydroxymuconate semialdehyde:NAD+ 6-oxidoreductase (MNXR55632_i), EC 1.2.1.-, 1.2.1.32, 1.2.1.85
   2-Hydroxymuconate semialdehyde + H2O + NAD(+) ⇌ H(+) + NADH(2-) + (3E)-2-oxohex-3-enedioate  (intracellular)
   Genes: MetaCyc_GHKB_2349_MONOMER

7. 2,3-dihydroxybenzenesulfonate 2,3-dioxygenase (MNXR60518_i), EC 1.13.11.2
   H2O + 2,3-dihydroxybenzenesulfonate + dioxygen ⇌ 2 H(+) + (3E)-2-oxohex-3-enedioate + HSO(3)(-)  (intracellular)
   Genes: Slin_4021 or MetaCyc_GHKB_1554_MONOMER or MetaCyc_GHKB_4051_MONOMER

8. 4-Oxalocrotonate carboxy-lyase (MNXR59375_i), EC 4.1.1.77
   H(+) + (3E)-2-oxohex-3-enedioate ⇌ CO(2) + 2-Hydroxy-2,4-pentadienoate  (intracellular)

9. 4-Carboxymuconolactone carboxy-lyase (MNXR228_i), EC 4.1.1.44
   H(+) + 2-(carboxylatomethyl)-5-oxo-2,5-dihydro-2-furoate(2-) ⇌ CO(2) + 5-oxo-4,5-dihydro-2-furylacetate  (intracellular)
   Genes: Slin_1535 or MetaCyc_GHKB_1541_MONOMER

10. 4-carboxymethylbut-3-en-4-olide enol-lactonohydrolase (MNXR4008_i), EC 3.1.1.24
   H2O + 5-oxo-4,5-dihydro-2-furylacetate ⇌ H(+) + 3-oxoadipate  (intracellular)
   Genes: Slin_1535 or MetaCyc_GHKB_1541_MONOMER

11. acetaldehyde:NAD+ oxidoreductase (CoA-acetylating) (MNXR353_i), EC 1.2.1.10
   H(+) + NADH(2-) + acetyl-CoA(4-) ⇌ CoA + acetaldehyde + NAD(+)  (intracellular)
   Genes: MetaCyc_GHKB_801_MONOMER or MetaCyc_GHKB_1010_MONOMER or MetaCyc_GHKB_1751_MONOMER or MetaCyc_GHKB_3093_MONOMER or MetaCyc_GHKB_4440_MONOMER

12. 4-hydroxy-2-oxopentanoate pyruvate-lyase (acetaldehyde-forming) (MNXR2997_i), EC 4.1.3.39
   pyruvate + acetaldehyde ⇌ 4-hydroxy-2-oxopentanoate  (intracellular)
   Genes: MetaCyc_GHKB_1073_MONOMER

13. Protocatechuate:oxygen 3,4-oxidoreductase (decyclizing) (MNXR4119_i), EC 1.13.11.3
   2 H(+) + 3-carboxy-cis,cis-muconate(3-) ⇌ 3,4-dihydroxybenzoate + dioxygen  (intracellular)
   Genes: Slin_1537 or Slin_1538 or MetaCyc_GHKB_1544_MONOMER or MetaCyc_GHKB_1543_MONOMER

14. Catechol:oxygen 2,3-oxidoreductase (decyclizing) (MNXR55134_i), EC 1.13.11.2
   H(+) + 2-Hydroxymuconate semialdehyde ⇌ H(+) + catechol + dioxygen  (intracellular)
   Genes: Slin_4021 or MetaCyc_GHKB_1554_MONOMER or MetaCyc_GHKB_4051_MONOMER

15. Acetyl-CoA:acetyl-CoA C-acetyltransferase (MNXR341_i), EC 2.3.1.16, 2.3.1.9
   CoA + acetoacetyl-CoA(4-) ⇌ 2 acetyl-CoA(4-)  (intracellular)
   Genes: Slin_2669 or Slin_6110

16. Succinyl-CoA:acetyl-CoA C-acyltransferase (MNXR209_i), EC 2.3.1.-, 2.3.1.16, 2.3.1.174
   CoA + 3-oxoadipyl-CoA(5-) ⇌ acetyl-CoA(4-) + succinyl-CoA(5-)  (intracellular)
   Genes: Slin_5109

17. 4-carboxy-4-hydroxy-2-oxoadipate oxaloacetate-lyase (pyruvate-forming) (MNXR3939_i), EC 4.1.3.17, 4.1.3.-
   pyruvate + oxaloacetate ⇌ 2-hydroxy-4-oxobutane-1,2,4-tricarboxylate  (intracellular)
   Genes: Slin_4023

18. R04399 (MNXR15665_i), EC 4.2.1.-, 4.2.1.83
   (1E)-4-oxobut-1-ene-1,2,4-tricarboxylate + H2O ⇌ 2-hydroxy-4-oxobutane-1,2,4-tricarboxylate  (intracellular)
   Genes: Slin_4022

19. 4-hydroxy-4-methyl-2-oxoglutarate pyruvate-lyase (pyruvate-forming) (MNXR7097_i), EC 4.1.3.17
   2 pyruvate ⇌ 4-hydroxy-4-methyl-2-oxoglutarate(2-)  (intracellular)
   Genes: Slin_4023

20. 2-Carboxy-2,5-dihydro-5-oxofuran-2-acetate lyase (decyclizing) (MNXR3655_i), EC 5.5.1.2
   H(+) + 3-carboxy-cis,cis-muconate(3-) ⇌ 2-(carboxylatomethyl)-5-oxo-2,5-dihydro-2-furoate(2-)  (intracellular)
   Genes: Slin_1536 or MetaCyc_GHKB_1542_MONOMER

21. benzoyl-CoA:acceptor oxidoreductase (MNXR56609_i), EC 1.3.7.9
   2 H(+) + reduced ferredoxin + 4-hydroxybenzoyl-CoA(4-) ⇌ oxidized ferredoxin + H2O + benzoyl-CoA  (intracellular)

22. R07839 (MNXR18977_i), EC 5.3.3.16
   (1E)-4-oxobut-1-ene-1,2,4-tricarboxylate ⇌ (1E)-4-oxobut-1-ene-1,2,4-tricarboxylate  (intracellular)
   Genes: Slin_4025

Genes: Slin_1507, Slin_6109, MetaCyc_GHKB_630_MONOMER, MetaCyc_GHKB_1513_MONOMER, MetaCyc_GHKB_1567_MONOMER, MetaCyc_GHKB_4419_MONOMER, Slin_2669, Slin_6110, Slin_1534, MetaCyc_GHKB_1540_MONOMER, Slin_1537, Slin_1538, MetaCyc_GHKB_1544_MONOMER, MetaCyc_GHKB_1543_MONOMER, Slin_4022, Slin_4025, Slin_4023, Slin_1536, MetaCyc_GHKB_1542_MONOMER, Slin_1535, MetaCyc_GHKB_1541_MONOMER, Slin_0070, Slin_0612, Slin_4424, Slin_5109, Slin_4021, MetaCyc_GHKB_1554_MONOMER, MetaCyc_GHKB_4051_MONOMER, MetaCyc_GHKB_1073_MONOMER, MetaCyc_GHKB_2349_MONOMER, MetaCyc_GHKB_801_MONOMER, MetaCyc_GHKB_1010_MONOMER, MetaCyc_GHKB_1751_MONOMER, MetaCyc_GHKB_3093_MONOMER, MetaCyc_GHKB_4440_MONOMER, MetaCyc_GHKB_5907_MONOMER